One subsystem of EMBL GEMs Campylobacter sputorum bv faecalis CCUG 20703, a genome-scale metabolic model of Campylobacter sputorum bv faecalis CCUG 20703: 9 reactions and 8 genes.
The model file names no subsystems; reactions are grouped by the subsystem or pathway that their identifiers have in BiGG, VMH, KEGG or MetaCyc, so a group may be only a fragment of its pathway.

- H2O + L-Histidinol phosphate → L-Histidinol + Phosphate in the cytosol. Histidinol-phosphatase (EC 3.1.3.15), encoded by WP_089182807.1.
- H2O + L-Histidinol + 2 NAD+ → 3 H+ + L-Histidine + 2 NADH in the cytosol. Histidinol dehydrogenase (EC 1.1.1.23), encoded by WP_089188047.1.
- ATP + Alpha-D-Ribose 5-phosphate ⇌ AMP + H+ + 5-Phospho-alpha-D-ribose 1-diphosphate in the cytosol. Phosphoribosylpyrophosphate synthetase (EC 2.7.6.1), encoded by WP_089182274.1.
- ATP + 5-Phospho-alpha-D-ribose 1-diphosphate → Diphosphate + 1-(5-Phosphoribosyl)-ATP in the cytosol. ATP phosphoribosyltransferase (EC 2.4.2.17), encoded by WP_089188017.1.
- H2O + 1-(5-Phosphoribosyl)-ATP → H+ + Diphosphate + 1-(5-Phosphoribosyl)-AMP in the cytosol. Phosphoribosyl-ATP pyrophosphatase (EC 3.6.1.31), encoded by WP_089187809.1.
- H2O + 1-(5-Phosphoribosyl)-AMP → 1-(5-Phosphoribosyl)-5-[(5-phosphoribosylamino)methylideneamino]imidazole-4-carboxamide in the cytosol. Phosphoribosyl-AMP cyclohydrolase (EC 3.5.4.19), encoded by WP_089187809.1.
- 1-(5-Phosphoribosyl)-5-[(5-phosphoribosylamino)methylideneamino]imidazole-4-carboxamide ⇌ 5-[(5-phospho-1-deoxyribulos-1-ylamino)methylideneamino]-1-(5-phosphoribosyl)imidazole-4-carboxamide in the cytosol. 1-(5-phosphoribosyl)-5-[(5-phosphoribosylamino)methylideneamino)imidazole-4-carboxamide isomerase (EC 5.3.1.16), encoded by WP_089182862.1.
- L-Glutamine + 5-[(5-phospho-1-deoxyribulos-1-ylamino)methylideneamino]-1-(5-phosphoribosyl)imidazole-4-carboxamide → 5-Amino-1-(5-Phospho-D-ribosyl)imidazole-4-carboxamide + D-erythro-1-(Imidazol-4-yl)glycerol 3-phosphate + L-Glutamate + H+ in the cytosol. Imidazole-glycerol-3-phosphate synthase (EC 4.1.3.-), encoded by WP_089188741.1 or (WP_089182863.1 and WP_089188741.1).
- D-erythro-1-(Imidazol-4-yl)glycerol 3-phosphate → H2O + 3-(Imidazol-4-yl)-2-oxopropyl phosphate in the cytosol. Imidazoleglycerol-phosphate dehydratase (EC 4.2.1.19), no gene assigned.

Genes: WP_089188017.1, WP_089188047.1, WP_089182807.1, WP_089188741.1, WP_089182863.1, WP_089187809.1, WP_089182862.1, WP_089182274.1

Subsystem: Histidine metabolism